Cardiolipin Biosynthesis CL(10:0/i-17:0/i-20:0/i-21:0) (PW183734)

Organism: Homo sapiens
Category: Metabolic

Summary:
Cardiolipin (CL) is an important component of the inner mitochondrial membrane where it constitutes about 20% of the total lipid composition. It is essential for the optimal function of numerous enzymes that are involved in mitochondrial energy metabolism (Wikipedia). Cardiolipin biosynthesis occurs mainly in the mitochondria, but there also exists an alternative synthesis route for CDP-diacylglycerol that takes place in the endoplasmic reticulum. This second route may supplement this pathway. All membrane-localized enzymes are coloured dark green in the image. First, dihydroxyacetone phosphate (or glycerone phosphate) from glycolysis is used by the cytosolic enzyme glycerol-3-phosphate dehydrogenase [NAD(+)] to synthesize sn-glycerol 3-phosphate. Second, the mitochondrial outer membrane enzyme glycerol-3-phosphate acyltransferase esterifies an acyl-group to the sn-1 position of sn-glycerol 3-phosphate to form 1-acyl-sn-glycerol 3-phosphate (lysophosphatidic acid or LPA). Third, the enzyme 1-acyl-sn-glycerol-3-phosphate acyltransferase converts LPA into phosphatidic acid (PA or 1,2-diacyl-sn-glycerol 3-phosphate) by esterifying an acyl-group to the sn-2 position of the glycerol backbone. PA is then transferred to the inner mitochondrial membrane to continue cardiolipin synthesis. Fourth, magnesium-dependent phosphatidate cytidylyltransferase catalyzes the conversion of PA into CDP-diacylglycerol. Fifth, CDP-diacylglycerol--glycerol-3-phosphate 3-phosphatidyltransferase synthesizes phosphatidylglycerophosphate (PGP). Sixth, phosphatidylglycerophosphatase and protein-tyrosine phosphatase dephosphorylates PGP to form phosphatidylglycerol (PG). Last, cardiolipin synthase catalyzes the synthesis of cardiolipin by transferring a phosphatidyl group from a second CDP-diacylglycerol to PG. It requires a divalent metal cation cofactor.

Reactions among these elements:
1. Dihydroxyacetone phosphate + NADH => Glycerol 3-phosphate + NAD; catalyst: Glycerol-3-phosphate dehydrogenase [NAD(+)], cytoplasmic (GPD1)
2. Decanoyl-CoA + Glycerol 3-phosphate => Coenzyme A + LysoPA(10:0/0:0); catalyst: Glycerol-3-phosphate acyltransferase (GPAM), glycerol-3-phosphate acyltransferase
3. LysoPA(10:0/0:0) + Isoheptadecanoyl-CoA => Coenzyme A + PA(10:0/i-17:0); catalyst: 1-Acyl-sn-glycerol-3-phosphate acyltransferase epsilon

Proteins:
Glycerol-3-phosphate dehydrogenase [NAD(+)], cytoplasmic (GPD1, P21695); 1-Acyl-sn-glycerol-3-phosphate acyltransferase epsilon (AGPAT5, Q9NUQ2); Phosphatidate cytidylyltransferase 2 (CDS2, O95674); CDP-diacylglycerol--glycerol-3-phosphate 3-phosphatidyltransferase, mitochondrial (PGS1, Q32NB8); Phosphatidylglycerophosphatase and protein-tyrosine phosphatase 1 (PTPMT1, Q8WUK0); Cardiolipin synthase (CRLS1, Q9UJA2); Glycerol-3-phosphate acyltransferase

Genes in the diagram:
GPAM

Metabolites:
CDP-DG(i-20:0/i-21:0); Coenzyme A; Cytidine monophosphate; Cytidine triphosphate; Decanoyl-CoA; Dihydroxyacetone phosphate; Glycerol 3-phosphate; Hydrogen Ion; Isoheptadecanoyl-CoA; LysoPA(10:0/0:0); NAD; NADH; PA(10:0/i-17:0); PG(16:0/16:0); Phosphate; Pyrophosphate; Water

References:
PMID 16678169, PMID 21173190, PMID 22409430, PMID 18238778, PMID 16460752